beta-Alanine metabolism in Micrococcus luteus
Subsystem of Micrococcus_SEED_model (itsamit/GCM), a genome-scale metabolic model of Micrococcus luteus. It holds 8 reactions and 13 genes.
The model file names no subsystems; reactions are grouped by the subsystem or pathway that their identifiers have in BiGG, VMH, KEGG or MetaCyc, so a group may be only a fragment of its pathway.

reaction | equation | compartment | EC | gene rule | PMID
rxn00501_c0: 3 Oxopropanoate NAD plus oxidoreductase decarboxylating CoA acetylating | NAD + CoA + 3-Oxopropanoate ⇌ NADH + CO2 + Acetyl-CoA | cytosol_0 | 1.2.1.18, 1.2.1.27 | fig|6666666.1000594.peg.576 | -
rxn00658_c0: N-Acetyl-beta-alanine amidohydrolase | H2O + N-Acetyl-beta-alanine ⇌ Acetate + beta-Alanine | cytosol_0 | 3.5.1.21 | fig|6666666.1000594.peg.1515 or fig|6666666.1000594.peg.8 or fig|6666666.1000594.peg.9 or fig|6666666.1000594.peg.2441 | -
rxn00653_c0: 3 aminopropanal NAD plus oxidoreductase | NADH + 2 H+ + beta-Alanine ⇌ H2O + NAD + 3-Aminopropanal | cytosol_0 | 1.2.1.-, 1.2.1.19, 1.2.1.3 | fig|6666666.1000594.peg.1046 or fig|6666666.1000594.peg.765 | -
rxn01791_c0: Pantoate beta alanine ligase AMP forming | ATP + beta-Alanine + Pantoate → PPi + AMP + 2 H+ + PAN | cytosol_0 | 6.3.2.1 | fig|6666666.1000594.peg.725 | -
rxn02261_c0: rxn02261 | CoA + 2 H+ + Hydracrylic acid ⇌ H2O + 3-Hydroxypropanoyl-CoA | cytosol_0 | 3.1.2.4 | fig|6666666.1000594.peg.579 | -
rxn02181_c0: 3-Hydroxypropionyl-CoA hydro-lyase | 3-Hydroxypropanoyl-CoA ⇌ H2O + Acrylyl-CoA | cytosol_0 | 4.2.1.116, 4.2.1.17 | fig|6666666.1000594.peg.1318 or fig|6666666.1000594.peg.1985 | -
rxn02182_c0: beta alanyl CoA ammonia lyase acryloyl CoA forming | beta-Alanyl-CoA ⇌ NH3 + Acrylyl-CoA | cytosol_0 | 4.3.1.6 | fig|6666666.1000594.peg.1846 | -
rxn00346_c0: L aspartate 1 carboxy lyase beta alanine forming | L-Aspartate + H+ → CO2 + beta-Alanine | cytosol_0 | 4.1.1.11, 4.1.1.15 | fig|6666666.1000594.peg.1247 | -